One subsystem of Gut microbiome atlas model msp_0232, a genome-scale metabolic model of Dorea sp. CAG:317 (metagenomic species pangenome msp_0232): 26 reactions.
The model file names no subsystems; reactions are grouped by the subsystem or pathway that their identifiers have in BiGG, VMH, KEGG or MetaCyc, so a group may be only a fragment of its pathway.

1. 5-Aminolevulinate hydro-lyase(adding 5-aminolevulinate and, EC 4.2.1.24
   2 5-Aminolevulinate → 2 H2O + H+ + Porphobilinogen  (cytosol)

2. Porphobilinogen ammonia-lyase (polymerizing), EC 2.5.1.61, 4.3.1.8
   H2O + 4 Porphobilinogen → 4 NH3 + Hydroxymethylbilane  (cytosol)

3. Hydroxymethylbilane hydro-lyase(cyclizing), EC 4.2.1.75
   Hydroxymethylbilane ⇌ H2O + UroporphyrinogenIII  (cytosol)

4. Uroporphyrinogen-III carboxy-lyase, EC 4.1.1.37
   4 H+ + UroporphyrinogenIII ⇌ 4 CO2 + CoproporphyrinogenIII  (cytosol)

5. Coproporphyrinogen:oxygen oxidoreductase(decarboxylating), EC 1.3.3.3
   O2 + 2 H+ + CoproporphyrinogenIII → 2 H2O + 2 CO2 + ProtoporphyrinogenIX  (cytosol)

6. coproporphyrinogen-III:S-adenosyl-L-methionine, EC 1.3.99.22
   2 S-Adenosyl-L-methionine + CoproporphyrinogenIII ⇌ 2 CO2 + 2 L-Methionine + ProtoporphyrinogenIX + 2 5'-Deoxyadenosine  (cytosol)

7. (S)-4-Amino-5-oxopentanoate 4,5-aminomutase, EC 5.4.3.8
   5-Aminolevulinate ⇌ L-Glutamate1-semialdehyde  (cytosol)

8. L-glutamate-semialdehyde: NADP+, EC 1.2.1.70
   NADPH + H+ + L-Glutamyl-tRNA-Glu ⇌ NADP + L-Glutamate1-semialdehyde + tRNA-Glu  (cytosol)

9. L-Glutamate:tRNA(Glu) ligase (AMP-forming), EC 6.1.1.17, 6.1.1.24
   ATP + L-Glutamate + H+ + tRNA-Glu → PPi + AMP + L-Glutamyl-tRNA-Glu  (cytosol)

10. S-Adenosyl-L-methionine:uroporphyrin-III C-methyltransferase, EC 4.99.1.4
   2 H+ + Siroheme → Sirohydrochlorin + Fe2+  (cytosol)

11. S-Adenosyl-L-methionine:uroporphyrin-III C-methyltransferase, EC 1.3.1.76, 2.1.1.107
   NADH + H+ + Sirohydrochlorin → NAD + Precorrin 2  (cytosol)

12. alpha-ribazole 5-phosphate phosphatase, EC 3.1.3.73
   H2O + alpha-Ribazole 5'-phosphate → Phosphate + H+ + alpha-Ribazole  (cytosol)

13. Uroporphyrinogen I carboxy-lyase, EC 4.1.1.37
   4 H+ + UroporphyrinogenI ⇌ 4 CO2 + CoproporphyrinogenI  (cytosol)

14. precorrin-6Y:NADP+ oxidoreductase, EC 1.3.1.54
   NADP + Precorrin 6B ⇌ NADPH + H+ + Precorrin 6A  (cytosol)

15. S-Adenosyl-L-methionine:precorrin-3B C17-methyltransferase, EC 2.1.1.131
   S-Adenosyl-L-methionine + Precorrin 3B ⇌ S-Adenosyl-homocysteine + 2 H+ + Precorrin 4  (cytosol)

16. precorrin-3B C17-methyltransferase, EC 2.1.1.131
   S-Adenosyl-L-methionine + Cobalt-precorrin 3 ⇌ S-Adenosyl-homocysteine + H+ + Cobalt-precorrin 4  (cytosol)

17. Adenosyl cobinamide kinase, EC 2.7.1.156
   ADP + H+ + Adenosyl cobinamide phosphate → ATP + Adenosyl cobinamide  (cytosol)

18. ATP:cobinamide Cobeta-adenosyltransferase, EC 2.5.1.17
   Triphosphate + Adenosyl cobinamide → ATP + Cobinamide  (cytosol)

19. Adenosyl cobinamide phosphate guanyltransferase, EC 2.7.7.62
   GTP + H+ + Adenosyl cobinamide phosphate ⇌ PPi + Adenosylcobinamide-GDP  (cytosol)

20. adenosylcobyric acid synthase (glutamine-hydrolysing), EC 6.3.5.10
   4 H2O + 4 ATP + 4 L-Glutamine + Adenosyl cobyrinate diamide ⇌ 4 ADP + 4 Phosphate + 4 L-Glutamate + 4 H+ + Adenosylcobyric acid  (cytosol)

21. precorrin-6A reductase, EC 1.3.1.54
   NADPH + H+ + Cobalt-precorrin 6 ⇌ NADP + Cobalt-precorrin 6B  (cytosol)

22. L-threonine-O-3-phosphate carboxy-lyase, EC 4.1.1.81
   H+ + L-Threonine phosphate → CO2 + (R)-1-Aminopropan-2-yl phosphate  (cytosol)

23. rxn04413, EC 2.7.1.156
   GDP + H+ + Adenosyl cobinamide phosphate → GTP + Adenosyl cobinamide  (cytosol)

24. cob(I)alamin adenosyltransferase, EC 2.5.1.17
   ATP + Cbl ⇌ Calomide + Triphosphate  (cytosol)

25. ATP:cob(I)yrinic acid-a,c-diamide Cobeta-adenosyltransferase, EC 2.5.1.17
   Triphosphate + Adenosyl cobyrinate diamide → ATP + Cob(I)yrinate diamide  (cytosol)

26. cob(II)yrinic acid-a,c-diamide:FMN oxidoreductase, EC 1.16.8.1
   FMNH2 + 2 Cob(II)yrinate diamide → FMN + 2 H+ + 2 Cob(I)yrinate diamide  (cytosol)

Subsystem: Porphyrin and chlorophyll metabolism